Glucosinolate biosynthesis in Rickettsia prowazekii str. Breinl
Subsystem of Path2Models BMID000000142830, a genome-scale metabolic model of Rickettsia prowazekii str. Breinl. It holds 3 reactions and 1 gene.
The model assigns no subsystems; reactions are grouped by the KEGG pathway of their KEGG reaction, so a group may be only a fragment of its pathway. Arrows are two-way because the pipeline did not curate directions.

- 3-methyl-2-oxobutanoate + L-glutamate ⇌ L-valine zwitterion + 2-oxoglutarate in the intracellular. L-Valine:2-oxoglutarate aminotransferase (EC 2.6.1.42, 2.6.1.6), encoded by H375_1810.
- 2-oxoglutarate + L-isoleucine zwitterion ⇌ (S)-3-methyl-2-oxovalerate + L-glutamate in the intracellular. L-Isoleucine:2-oxoglutarate aminotransferase (EC 2.6.1.42, 2.6.1.67), encoded by H375_1810.
- 4-methyl-2-oxopentanoate + L-glutamate ⇌ L-leucine zwitterion + 2-oxoglutarate in the intracellular. L-Leucine:2-oxoglutarate aminotransferase (EC 2.6.1.42, 2.6.1.6, 2.6.1.67), encoded by H375_1810.